Path2Models BMID000000140239: Terpenoid backbone biosynthesis
Organism: Pseudomonas fluorescens (strain Pf-5 / ATCC BAA-477)
16 reactions and 19 genes.
The model assigns no subsystems; reactions are grouped by the KEGG pathway of their KEGG reaction, so a group may be only a fragment of its pathway. Arrows are two-way because the pipeline did not curate directions.

reaction | equation | compartment | EC | gene rule | PMID
Acetyl-CoA:acetyl-CoA C-acetyltransferase | CoA + acetoacetyl-CoA(4-) <-> 2 acetyl-CoA(4-) | intracellular | 2.3.1.16, 2.3.1.9 | PFL_0706 or PFL_1478 or PFL_1835 or PFL_2321 or PFL_2942 or PFL_3066 or PFL_3644 or PFL_4330 or PFL_5283 | -
1-Deoxy-D-xylulose-5-phosphate pyruvate-lyase (carboxylating) | H(+) + pyruvate + D-glyceraldehyde 3-phosphate <-> CO(2) + 1-deoxy-D-xylulose 5-phosphate(2-) | intracellular | 2.2.1.7 | PFL_5510 | -
1-Deoxy-D-xylulose-5-phosphate isomeroreductase | H(+) + NADPH + 1-deoxy-D-xylulose 5-phosphate(2-) <-> 2-C-methyl-D-erythritol 4-phosphate(2-) + NADP(+) | intracellular | 1.1.1.267 | PFL_1182 | -
CTP: 2-C-Methyl-D-erythritol 4-phosphate cytidylyltransferase | H(+) + diphosphate(3-) + 4-CDP-2-C-methyl-D-erythritol(2-) <-> H(+) + 2-C-methyl-D-erythritol 4-phosphate(2-) + CTP(3-) | intracellular | 2.7.7.60 | PFL_1198 | -
dimethyallyl diphosphate:NADP+ oxidoreductase | Dimethylallyl diphosphate + H2O + NADP(+) <-> H(+) + NADPH + 1-hydroxy-2-methyl-2-(E)-butenyl 4-diphosphate | intracellular | 1.17.1.2 | PFL_5318 | -
(E)-4-hydroxy-3-methylbut-2-en-1-yl-diphosphate:oxidized ferredoxin oxidoreductase (hydrating) | H(+) + 2-C-methyl-D-erythritol 2,4-cyclic diphosphate(2-) + 2 reduced ferredoxin <-> 2 oxidized ferredoxin + H2O + 1-hydroxy-2-methyl-2-(E)-butenyl 4-diphosphate | intracellular | 1.17.7.1 | PFL_4954 | -
R08210 | Dimethylallyl diphosphate + H2O + NAD(+) <-> H(+) + NADH(2-) + 1-hydroxy-2-methyl-2-(E)-butenyl 4-diphosphate | intracellular | 1.17.1.2 | PFL_5318 | -
isopentenyl-diphosphate:NAD(P)+ oxidoreductase | H2O + NADP(+) + Isopentenyl diphosphate <-> H(+) + NADPH + 1-hydroxy-2-methyl-2-(E)-butenyl 4-diphosphate | intracellular | 1.17.1.2 | PFL_5318 | -
isopentenyl-diphosphate:NAD+ oxidoreductase | H2O + NAD(+) + Isopentenyl diphosphate <-> H(+) + NADH(2-) + 1-hydroxy-2-methyl-2-(E)-butenyl 4-diphosphate | intracellular | 1.17.1.2 | PFL_5318 | -
ATP:4-(Cytidine 5'-diphospho)-2-C-methyl-D-erythritol 2-phosphotransferase | H(+) + 4-CDP-2-C-methyl-D-erythritol 2-phosphate + ADP <-> 4-CDP-2-C-methyl-D-erythritol(2-) + ATP | intracellular | 2.7.1.148 | PFL_5163 | -
2-Phospho-4-(cytidine 5'-diphospho)-2-C-methyl-D-erythritol CMP-lyase (cyclizing) | 4-CDP-2-C-methyl-D-erythritol 2-phosphate <-> 2-C-methyl-D-erythritol 2,4-cyclic diphosphate(2-) + CMP | intracellular | 4.6.1.12 | PFL_1202 | -
GPPSYN-RXN | Dimethylallyl diphosphate + Isopentenyl diphosphate <-> Geranyl diphosphate + diphosphate(3-) | intracellular | 2.5.1.1, 2.5.1.10, 2.5.1.29 | PFL_5509 | -
Geranyl-diphosphate:isopentenyl-diphosphate geranyltrans-transferase | Geranyl diphosphate + Isopentenyl diphosphate <-> diphosphate(3-) + Farnesyl diphosphate | intracellular | 2.5.1.1, 2.5.1.10, 2.5.1.29 | PFL_5509 | -
(2E,6E)-farnesyl-diphosphate:isopentenyl-diphosphate cistransferase (adding 8 isopentenyl units) | Farnesyl diphosphate + 8 Isopentenyl diphosphate <-> 8 diphosphate(3-) + Undecaprenyl diphosphate | intracellular | 2.5.1.31 | PFL_1180 | -
trans,trans-Farnesyl-diphosphate:isopentenyl-diphosphate farnesyltranstransferase | Farnesyl diphosphate + Isopentenyl diphosphate <-> diphosphate(3-) + Geranylgeranyl diphosphate | intracellular | 2.5.1.29 | PFL_5509 | -
(2E,6E)-farnesyl-diphosphate:isopentenyl-diphosphate farnesyltranstransferase (adding 5 isopentenyl units) | Farnesyl diphosphate + 5 Isopentenyl diphosphate <-> 5 diphosphate(3-) + all-trans-Octaprenyl diphosphate | intracellular | 2.5.1.90 | PFL_5330 | -

Genes: PFL_0706, PFL_1478, PFL_1835, PFL_2321, PFL_2942, PFL_3066, PFL_3644, PFL_4330, PFL_5283, PFL_5510, PFL_1182, PFL_1198, PFL_5163, PFL_1202, PFL_4954, PFL_5318, PFL_5509, PFL_1180, PFL_5330